# ABC transporters - Xylella fastidiosa subsp. fastidiosa GB514
KEGG pathway xff02010
Organism: Xylella fastidiosa subsp. fastidiosa GB514 (Prokaryotes > Bacteria > other Gammaproteobacteria > Xylella)
Genes are placed on KEGG's reference pathway by orthology. The organism may not use every step.
Class: Environmental Information Processing > Membrane transport

Interactions and regulation (reference wiring, genes placed by orthology)
  Key: -> activation, -| inhibition, => induced expression, =| repressed expression, --- binding, -+- dissociation, ..> indirect effect, -/- lost interaction, ... state change.
  Sulfate/Thiosulfate is linked to the complex of XFLM_08455 [cysW] + XFLM_08450 [cysU] (relation type not given)
  Orthophosphate is linked to the complex of pstB + XFLM_00040 [pstA] + XFLM_00035 [pstC] + XFLM_00030 [pstS] (relation type not given)
  Lipopolysaccharide is linked to the complex of XFLM_04245 [wzt] + XFLM_04240 [wzm] (relation type not given)
  Sodium cation is linked to the complex of XFLM_00925 [natA] + XFLM_00920 [natB] (relation type not given)
  Fe3+ is linked to XFLM_06695 [afuA] (relation type not given)
  Lipoprotein is linked to the complex of XFLM_07160 [lolD] + XFLM_07155 [lolC_E_F] (relation type not given)
  Lipopolysaccharide is linked to the complex of XFLM_08750 [lptB] + XFLM_05810 [lptG] + XFLM_05805 [lptF] (relation type not given)
  Heme is linked to the complex of XFLM_01575 [ccmA] + XFLM_01580 [ccmB] + XFLM_01585 [ccmC] (relation type not given)
  Maltose/Maltodextrin is linked to XFLM_07110 [msmX] (relation type not given)
  Galactose oligosaccharide/Cyclomaltodextrin/Maltodextrin is linked to XFLM_07110 [msmX] (relation type not given)
  Melibiose/Raffinose/Isomaltotriose is linked to XFLM_07110 [msmX] (relation type not given)
  Mannitol/D-Sorbitol is linked to XFLM_07110 [msmX] (relation type not given)
  D-Methionine is linked to the complex of XFLM_03445 [metN] + XFLM_03450 [metI] + XFLM_03455 [metQ] (relation type not given)
  Sucrose/Maltose/alpha,alpha-Trehalose is linked to XFLM_07110 [msmX] (relation type not given)
  Cellobiose is linked to XFLM_07110 [msmX] (relation type not given)
  alpha-1,5-L-Arabinobiose/alpha-1,5-L-Arabinotriose/alpha-1,5-L-Arabinotetraose is linked to XFLM_07110 [msmX] (relation type not given)
  Chitobiose is linked to XFLM_07110 [msmX] (relation type not given)
  Phospholipid is linked to the complex of XFLM_02560 [mlaF]/XFLM_08245 [mlaF] + XFLM_02565 [mlaE]/XFLM_08250 [mlaE] + XFLM_02575 [mlaC] + XFLM_02570 [mlaD]/XFLM_08240 [mlaD] + XFLM_02580 [mlaB] (relation type not given)
  D-Glucose/D-Mannose is linked to XFLM_07110 [msmX] (relation type not given)

Genes
  XFLM_08450: sulfate ABC transporter, inner membrane subunit CysT [K02046]
  XFLM_08455: sulfate ABC transporter, inner membrane subunit CysW [K02047]
  XFLM_06695: extracellular solute-binding protein [K02012]
  XFLM_07110: sugar ABC transporter ATP-binding protein [K10112; EC 7.5.2.-]
  XFLM_02575: toluene tolerance family protein [K07323]
  XFLM_02570: hypothetical protein [K02067]
  XFLM_08240: hypothetical protein [K02067]
  XFLM_02565: hypothetical protein [K02066]
  XFLM_08250: ABC transporter permease [K02066]
  XFLM_02580: hypothetical protein [K07122]
  XFLM_02560: ABC transporter related protein [K02065]
  XFLM_08245: ABC transporter ATP-binding protein [K02065]
  XFLM_00030: ABC transporter phosphate binding protein [K02040]
  XFLM_00035: ABC transporter phosphate permease [K02037]
  XFLM_00040: ABC transporter phosphate permease [K02038]
  pstB (XFLM_00045): phosphate transporter ATP-binding protein [K02036; EC 7.3.2.1]
  XFLM_03455: membrane protein [K02073]
  XFLM_03450: binding-protein-dependent transport systems inner membrane component [K02072]
  XFLM_03445: DL-methionine transporter ATP-binding subunit [K02071]
  XFLM_04240: ABC-2 type transporter [K09690]
  XFLM_04245: ABC transporter related protein [K09691; EC 7.5.2.14]
  XFLM_00920: ABC transporter sodium permease [K09696]
  XFLM_00925: sodium ABC transporter ATP-binding protein [K09697; EC 7.2.2.4]
  XFLM_07155: lipoprotein releasing system transmembrane protein [K09808]
  XFLM_07160: lipoprotein releasing system, ATP-binding protein [K09810; EC 7.6.2.-]
  XFLM_01590: hypothetical protein [K02196]
  XFLM_01585: ABC transporter heme permease [K02195]
  XFLM_01580: heme exporter protein CcmB [K02194]
  XFLM_01575: cytochrome c biogenesis protein CcmA [K02193; EC 7.6.2.5]
  XFLM_05805: permease YjgP/YjgQ family protein [K07091]
  XFLM_05810: permease YjgP/YjgQ family protein [K11720]
  XFLM_08750: ABC transporter related protein [K06861; EC 7.5.2.5]
  XFLM_04760: cell division protein [K09811]
  XFLM_04765: cell division ATP-binding protein FtsE [K09812]
  XFLM_01225: type I secretion system ATPase [K11004]
